Pentose phosphate pathway in Homo sapiens
Subsystem of blankName (saracardoso/Metabolic_Models), a genome-scale metabolic model of Homo sapiens. It holds 29 reactions and 29 genes.

1. MAR04351, EC 5.3.1.6
   ribose-5-phosphate <-> ribulose-5-phosphate  (endoplasmic reticulum)
   Genes: RPIA
   Evidence: PMID 14690456, 14988808, 15234337, 2843500

2. MAR04354, EC 5.4.2.2, 5.4.2.7
   ribose-1-phosphate -> ribose-5-phosphate  (cytosol)
   Genes: PGM1 or PGM2
   Evidence: PMID 14953458, 3023765, 5769188, 8050998 Closed in the default model.

3. MAR04052, EC 2.7.6.1
   ATP + ribose-5-phosphate -> AMP + H+ + PRPP  (cytosol)
   Genes: PRPS2 or PRPS1 or PRPS1L1
   Evidence: PMID 11101685, 7572345 Closed in the default model.

4. MAR04350, EC 2.7.1.15
   ADP + H+ + ribose-5-phosphate <-> ATP + ribose  (cytosol)
   Genes: BABAM2 or RBKS
   Evidence: PMID 13295274, 17618002

5. MAR04841, EC 1.2.1.5
   H+ + NADH + ribose <-> NAD+ + ribitol  (cytosol)
   Genes: ALDH3B1 or ALDH3A1 or ALDH3B2 or ALDH1A3
   Evidence: PMID 15234337

6. MAR04352, EC 5.3.1.6
   ribose-5-phosphate <-> ribulose-5-phosphate  (cytosol)
   Genes: RPIA
   Evidence: PMID 14690456, 14988808, 15234337, 2843500

7. Ribulose 5-Phosphate 3-Epimerase, EC 5.1.3.1
   2 ribulose-5-phosphate <-> 2 D-xylulose-5-phosphate  (cytosol)
   Genes: RPE
   Evidence: PMID 4382012, 13575411

8. MAR04404, EC 2.2.1.1
   D-xylulose-5-phosphate + erythrose-4-phosphate <-> fructose-6-phosphate + GAP  (cytosol)
   Genes: TKTL1 or TKTL2 or TKT
   Evidence: PMID 234468, 2495942, 2843500, 3089282, 5141430, 7115375, 7154948, 9924800

9. MAR04565, EC 2.2.1.2
   GAP + sedoheptulose-7-phosphate <-> erythrose-4-phosphate + fructose-6-phosphate  (cytosol)
   Genes: TALDO1
   Evidence: PMID 8549825

10. MAR04398, EC 4.1.2.4
   2-deoxy-D-ribose-5-phosphate <-> acetaldehyde + GAP  (cytosol)
   Genes: DERA
   Evidence: PMID 4989681, 9226884

11. MAR04501, EC 2.2.1.1
   D-xylulose-5-phosphate + ribose-5-phosphate <-> GAP + sedoheptulose-7-phosphate  (cytosol)
   Genes: TKTL1 or TKTL2 or TKT
   Evidence: PMID 13385248, 2495942

12. MAR04477, EC 5.1.3.1
   D-xylulose-5-phosphate -> ribulose-5-phosphate  (cytosol)
   Genes: RPE or RPEL1
   Evidence: PMID 15234337, 234468, 2843500 Closed in the default model.

13. MAR04567, EC 2.7.1.11
   ADP + H+ + sedoheptulose-1,7-bisphosphate -> ATP + sedoheptulose-7-phosphate  (cytosol)
   Genes: PFKP or PFKL or PFKM
   Evidence: PMID 4084320, 4272358 Closed in the default model.

14. MAR04568, EC 2.7.1.11
   H+ + sedoheptulose-1,7-bisphosphate + UDP -> sedoheptulose-7-phosphate + UTP  (cytosol)
   Genes: PFKP or PFKL or PFKM
   Evidence: PMID 11945275 Closed in the default model.

15. MAR04710, EC 5.4.2.7
   2-deoxy-D-ribose-1-phosphate <-> 2-deoxy-D-ribose-5-phosphate  (cytosol)
   Genes: PGM2 or ST20
   Evidence: PMID 3023765

16. MAR08074, EC 2.7.1.15
   ATP + deoxyribose -> 2-deoxy-D-ribose-5-phosphate + ADP + H+  (cytosol)
   Genes: BABAM2 or RBKS Closed in the default model.

17. L-Arabinitol 4-Dehydrogenase, EC 3.1.1.4
   NAD+ + D-Arabitol <-> H+ + L-xylulose + NADH  (cytosol)
   Evidence: PMID 16435225

18. Hydrolysis of Glycylphenylalanine
   H2O + Glycyl-Phenylalanine -> glycine + phenylalanine  (cytosol) Closed in the default model.

19. MAR04304, EC 1.1.1.49
   glucose-6-phosphate + NADP+ -> glucono-1,5-lactone-6-phosphate + H+ + NADPH  (endoplasmic reticulum)
   Genes: G6PD
   Evidence: PMID 15774558, 16756494, 2753047, 4169027 Closed in the default model.

20. MAR04623, EC 3.1.1.31
   glucono-1,5-lactone-6-phosphate + H2O -> 6-phospho-D-gluconate + H+  (endoplasmic reticulum)
   Genes: H6PD or PGLS
   Evidence: PMID 3858849, 3932573, 6852020, 971315 Closed in the default model.

21. MAR04473, EC 1.1.1.44
   6-phospho-D-gluconate + NADP+ -> CO2 + NADPH + ribulose-5-phosphate  (endoplasmic reticulum)
   Genes: PGD
   Evidence: PMID 12398160, 1504088, 15558954, 16756494, 2753047, 3943305, 6212636, 7194116, 7225115, 7623792

22. MAR08653, EC 3.1.1.31
   glucono-1,5-lactone-6-phosphate + H+ + NADH -> glucose-6-phosphate + NAD+  (endoplasmic reticulum)
   Genes: H6PD or PGLS Closed in the default model.

23. MAR04306, EC 1.1.1.49
   glucono-1,5-lactone-6-phosphate + H+ + NADPH -> glucose-6-phosphate + NADP+  (cytosol)
   Genes: G6PD
   Evidence: PMID 15774558, 16756494, 2753047, 4169027 Closed in the default model.

24. Glucose 6-Phosphate Dehydrogenase
   3 glucose-6-phosphate + 3 NADP+ -> 3 glucono-1,5-lactone-6-phosphate + 3 H+ + 3 NADPH  (cytosol)
   Genes: G6PD
   Evidence: PMID 4382012, 13575411

25. MAR04625, EC 3.1.1.31
   glucono-1,5-lactone-6-phosphate + H2O -> 6-phospho-D-gluconate + H+  (cytosol)
   Genes: H6PD or PGLS
   Evidence: PMID 3858849, 3932573, 6852020, 971315 Closed in the default model.

26. MAR04474, EC 1.1.1.44
   6-phospho-D-gluconate + NADP+ -> CO2 + NADPH + ribulose-5-phosphate  (cytosol)
   Genes: PGD
   Evidence: PMID 12398160, 1504088, 15558954, 16756494, 2753047, 3943305, 6212636, 7194116, 7225115, 7623792

27. MAR04476, EC 2.3.1.57
   6-phospho-D-gluconate + ADP + H+ <-> ATP + D-gluconic acid  (cytosol)
   Genes: SAT1 or SAT2
   Evidence: PMID 10978316

28. Phosphogluconate Dehydrogenase, EC 1.1.1.44
   3 6-phospho-D-gluconate + 3 NADP+ -> 3 CO2 + 3 NADPH + 3 ribulose-5-phosphate  (cytosol)
   Genes: PGD
   Evidence: PMID 4382012, 13575411

29. 6-Phosphogluconolactonase, EC 3.1.1.31
   3 glucono-1,5-lactone-6-phosphate + 3 H2O -> 3 6-phospho-D-gluconate + 3 H+  (cytosol)
   Genes: PGLS
   Evidence: PMID 4382012, 13575411